One subsystem of AGORA2 Serratia sp FGI94, a genome-scale metabolic model of Serratia sp FGI94, version 2.01: 3 reactions and 1 gene.

- 4-Hydroxymethylsalicylate + 2 H+ + NADH + O2 → 4-Hydroxymethylcatechol + CO2 + H2O + NAD+ in the cytosol. salicylate,NADH:oxygen oxidoreductase (EC 1.14.13.1), encoded by Serratia_sp_FGI94__.RAST.CDS.1683. MetaNetX MNXR74932.
- 2 H+ + m-Cresotic acid + NADH + O2 → 4-Methylcatechol + CO2 + H2O + NAD+ in the cytosol. salicylate,NADH:oxygen oxidoreductase (EC 1.14.13.1), encoded by Serratia_sp_FGI94__.RAST.CDS.1683. MetaNetX MNXR60327.
- 3-Methylsalicylate + 2 H+ + NADH + O2 → 3-Methylcatechol + CO2 + H2O + NAD+ in the cytosol. salicylate,NADH:oxygen oxidoreductase (EC 1.14.13.1), encoded by Serratia_sp_FGI94__.RAST.CDS.1683. MetaNetX MNXR60320.

Subsystem: Naphthalene degradation